2702.94 (emmamglass/bacterialvaginosis_interactions): Streptomycin biosynthesis
Organism: Gardnerella vaginalis
6 reactions and 10 genes.
The model file names no subsystems; reactions are grouped by the subsystem or pathway that their identifiers have in BiGG, VMH, KEGG or MetaCyc, so a group may be only a fragment of its pathway.
The model names genes by KEGG entries, such as sij:SCIP_0769. These are probably homologs, not this organism's own genes.

1. Hexokinase, EC 2.7.1.1, 2.7.1.2
   ATP + D-Glucose ⇌ ADP + H+ + D-glucose-6-phosphate  (cytosol)
   Genes: sij:SCIP_0769 or nmk:CHR53_03970 or ckl:CKL_1597 or sik:K710_0560 or sale:EPH95_00425

2. Dttp:Alpha-D-Glucose-1-Phosphate Thymidylyltransferase, EC 2.7.7.24
   TTP + Glucose-1-phosphate ⇌ dTDPglucose + PPi  (cytosol)
   Genes: gvg:HMPREF0421_20399

3. Dtdp-Glucose 4,6-Dehydratase, EC 4.2.1.46
   dTDPglucose → H2O + dTDP-4-oxo-6-deoxy-D-glucose  (cytosol)
   Genes: bgx:ESN35_01425

4. dTDP-4-dehydro-6-deoxy-D-glucose 3,5-epimerase, EC 5.1.3.13
   dTDP-4-oxo-6-deoxy-D-glucose ⇌ dTDP-4-oxo-L-rhamnose  (cytosol)
   Genes: mhos:CXR34_13810

5. 1D-myo-inositol-3-phosphate lyase (isomerizing), EC 5.5.1.4
   6-O-phosphonato-alpha-D-glucopyranose → Inositol 3-phosphate  (cytosol)
   Genes: bgx:ESN35_09850

6. Myo-Inositol-1(Or 4)-Monophosphatase, EC 3.1.3.25
   Inositol 3-phosphate + H2O → Phosphate + L-Inositol  (cytosol)
   Genes: bact:AB656_03530